Inositol phosphate metabolism in an organism or community that the file does not name
Subsystem of SRR9275203.asm1 (Gibbons-Lab/2021_microbiome_course_data), a genome-scale metabolic model of an organism or community that the file does not name. It holds 3 reactions and 2 genes.
The model file names no subsystems; reactions are grouped by the subsystem or pathway that their identifiers have in BiGG, VMH, KEGG or MetaCyc, so a group may be only a fragment of its pathway.

reaction | equation | compartment | EC | gene rule | PMID
Myo Inositol 1 phosphate synthase | D-Glucose 6-phosphate -> 1D-myo-Inositol 1-phosphate | cytosol | 5.5.1.4 | k141_74_172 | -
1D-myo-inositol-3-phosphate lyase (isomerizing) | D-Glucose 6-phosphate <-> 1D-myo-Inositol 3-phosphate | cytosol | 5.5.1.4 | k141_74_172 | -
1D-myo-Inositol 3-phosphate phosphohydrolase | H2O + 1D-myo-Inositol 3-phosphate -> Myo-Inositol + Phosphate | cytosol | 3.1.3.25 | k141_38_122 | -